Vitamin A metabolism in Escherichia coli 2866350
Subsystem of AGORA2 Escherichia coli 2866350, a genome-scale metabolic model of Escherichia coli 2866350, version 2.01. It holds 6 reactions and 12 genes.

1. Retinol Dehydrogenase (All-Trans), EC 1.1.1.1, 1.1.1.105
   NAD+ + All-trans-Retinol <=> H+ + NADH + All-trans-Retinal  (cytosol)
   Genes: EC2866350_RS21195 or WP_001443420.1 or EC2866350_RS24945 or EC2866350_RS03120 or EC2866350_RS08425 or WP_000737335.1 or WP_001355796.1 or EC2866350_RS09665

2. Retinal Dehydrogenase, EC 1.2.1.36
   H2O + NAD+ + All-trans-Retinal => 2 H+ + NADH + all-trans-retinoate  (cytosol)
   Genes: EC2866350_RS09190

3. Retinol Isomerase (11-Cis), EC 5.2.1.7
   All-trans-Retinol <=> 11-cis-retinol  (cytosol)
   Genes: WP_001216325.1

4. Long-Chain-Alcohol O-Fatty-Acyltransferase, EC 2.3.1.75, 2.3.1.76, 2.3.1.135
   Palmitoyl-CoA (n-C16:0CoA) + 11-cis-retinol <=> 11-Cis-Retinyl-Palmitate + CoA  (cytosol)
   Genes: EC2866350_RS14100 or WP_000086722.1

5. Acyl-CoA:retinol O-acyltransferase
   Acyl coenzyme A + All-trans-Retinol <=> Retinyl Ester + CoA + H+  (cytosol)
   Genes: EC2866350_RS14100 or WP_000086722.1

6. retinal:NAD+ oxidoreductase
   9-cis-Retinal + H2O + NAD+ <=> 9-cis-retinoate + 2 H+ + NADH  (cytosol)
   Genes: EC2866350_RS09190